Pathway: 2-Oxocarboxylic acid metabolism - Psychroserpens sp. NJDZ02
KEGG pathway psyn01210
Organism: Psychroserpens sp. NJDZ02 (Prokaryotes > Bacteria > Bacteroidota > Psychroserpens)
Projected from a reference pathway through KEGG orthologs, so not all of it need apply to this organism.
Class: Pathway map

Valine/isoleucine biosynthesis, pyruvate => valine / 2-oxobutanoate => isoleucine (module M00019, complete in this genome):
(1) Pyruvate => (S)-2-Acetolactate. (S)-2-Acetolactate + CO2 <=> 2 Pyruvate (R00226, EC 2.2.1.6). Catalysed by acetolactate synthase I/II/III large subunit: ilvB (E9099_07290); acetolactate synthase I/III small subunit: ilvN (E9099_07295).
(2) (S)-2-Acetolactate <=> 3-Hydroxy-3-methyl-2-oxobutanoic acid (R05071, EC 1.1.1.86). Catalysed by ketol-acid reductoisomerase: ilvC (E9099_07300).
(3) 3-Hydroxy-3-methyl-2-oxobutanoic acid => (R)-2,3-Dihydroxy-3-methylbutanoate. (R)-2,3-Dihydroxy-3-methylbutanoate + NADP+ <=> 3-Hydroxy-3-methyl-2-oxobutanoic acid + NADPH + H+ (R04440, EC 1.1.1.86). Catalysed by ketol-acid reductoisomerase: ilvC.
* Alternative to steps 2-3: (S)-2-Acetolactate => (R)-2,3-Dihydroxy-3-methylbutanoate. (R)-2,3-Dihydroxy-3-methylbutanoate + NADP+ <=> (S)-2-Acetolactate + NADPH + H+ (R04439, EC 1.1.1.86). Catalysed by ketol-acid reductoisomerase: ilvC.
(4) (R)-2,3-Dihydroxy-3-methylbutanoate => 3-Methyl-2-oxobutanoic acid. (R)-2,3-Dihydroxy-3-methylbutanoate <=> 3-Methyl-2-oxobutanoic acid + H2O (R04441, EC 4.2.1.9). Catalysed by dihydroxy-acid dehydratase: ilvD (E9099_07285).
(5) 3-Methyl-2-oxobutanoic acid <=> L-Valine. L-Valine + 2-Oxoglutarate <=> 3-Methyl-2-oxobutanoic acid + L-Glutamate (R01214, EC 2.6.1.42). Catalysed by branched-chain amino acid aminotransferase: E9099_00335, E9099_11745.
(6) New starting compound: 2-Oxobutanoate => (S)-2-Aceto-2-hydroxybutanoate. Pyruvate + 2-Oxobutanoate <=> (S)-2-Aceto-2-hydroxybutanoate + CO2 (R08648, EC 2.2.1.6). Catalysed by acetolactate synthase I/II/III large subunit: ilvB; acetolactate synthase I/III small subunit: ilvN.
(7) (S)-2-Aceto-2-hydroxybutanoate <=> (R)-3-Hydroxy-3-methyl-2-oxopentanoate (R05069, EC 1.1.1.86). Catalysed by ketol-acid reductoisomerase: ilvC.
(8) (R)-3-Hydroxy-3-methyl-2-oxopentanoate => (R)-2,3-Dihydroxy-3-methylpentanoate. (R)-2,3-Dihydroxy-3-methylpentanoate + NADP+ <=> (R)-3-Hydroxy-3-methyl-2-oxopentanoate + NADPH + H+ (R05068, EC 1.1.1.86). Catalysed by ketol-acid reductoisomerase: ilvC.
(9) (R)-2,3-Dihydroxy-3-methylpentanoate => (S)-3-Methyl-2-oxopentanoic acid. (R)-2,3-Dihydroxy-3-methylpentanoate <=> (S)-3-Methyl-2-oxopentanoic acid + H2O (R05070, EC 4.2.1.9). Catalysed by dihydroxy-acid dehydratase: ilvD.
(10) (S)-3-Methyl-2-oxopentanoic acid <=> L-Isoleucine. L-Isoleucine + 2-Oxoglutarate <=> (S)-3-Methyl-2-oxopentanoic acid + L-Glutamate (R02199, EC 2.6.1.42). Catalysed by branched-chain amino acid aminotransferase: E9099_00335, E9099_11745.

Citrate cycle, first carbon oxidation, oxaloacetate => 2-oxoglutarate (module M00010, complete in this genome):
(1) Oxaloacetate + Acetyl-CoA => Citrate. Citrate + CoA <=> Acetyl-CoA + H2O + Oxaloacetate (R00351, EC 2.3.3.1). Catalysed by citrate synthase: E9099_11075.
(2) Citrate => Isocitrate. Citrate <=> cis-Aconitate + H2O (R01325, EC 4.2.1.3). Catalysed by aconitate hydratase 2 / 2-methylisocitrate dehydratase: E9099_00755; aconitate hydratase A / 2-methylisocitrate dehydratase: E9099_00750. Then: Isocitrate <=> cis-Aconitate + H2O (R01900, EC 4.2.1.3). Catalysed by aconitate hydratase 2 / 2-methylisocitrate dehydratase: E9099_00755; aconitate hydratase A / 2-methylisocitrate dehydratase: E9099_00750. Alternatively: Citrate <=> Isocitrate (R01324, EC 4.2.1.3). Catalysed by aconitate hydratase 2 / 2-methylisocitrate dehydratase: E9099_00755; aconitate hydratase A / 2-methylisocitrate dehydratase: E9099_00750.
(3) Isocitrate => 2-Oxoglutarate. Isocitrate + NADP+ <=> Oxalosuccinate + NADPH + H+ (R01899, EC 1.1.1.42). Catalysed by isocitrate dehydrogenase: E9099_00510. Then: Oxalosuccinate <=> 2-Oxoglutarate + CO2 (R00268, EC 1.1.1.42). Catalysed by isocitrate dehydrogenase: E9099_00510. Alternatively: Isocitrate + NADP+ <=> 2-Oxoglutarate + CO2 + NADPH + H+ (R00267, EC 1.1.1.42). Catalysed by isocitrate dehydrogenase: E9099_00510.

Leucine biosynthesis, 2-oxoisovalerate => 2-oxoisocaproate (module M00432, complete in this genome):
(1) 3-Methyl-2-oxobutanoic acid + Acetyl-CoA => alpha-Isopropylmalate. alpha-Isopropylmalate + CoA <=> Acetyl-CoA + 3-Methyl-2-oxobutanoic acid + H2O (R01213, EC 2.3.3.13). Catalysed by 2-isopropylmalate synthase: E9099_07400.
(2) alpha-Isopropylmalate => (2R,3S)-3-Isopropylmalate. alpha-Isopropylmalate <=> 2-Isopropylmaleate + H2O (R03968, EC 4.2.1.33). Catalysed by 3-isopropylmalate/(R)-2-methylmalate dehydratase large subunit: leuC (E9099_07395); 3-isopropylmalate/(R)-2-methylmalate dehydratase small subunit: leuD (E9099_07390). Then: (2R,3S)-3-Isopropylmalate <=> 2-Isopropylmaleate + H2O (R04001, EC 4.2.1.33). Catalysed by 3-isopropylmalate/(R)-2-methylmalate dehydratase large subunit: leuC; 3-isopropylmalate/(R)-2-methylmalate dehydratase small subunit: leuD.
(3) (2R,3S)-3-Isopropylmalate => 4-Methyl-2-oxopentanoate. (2R,3S)-3-Isopropylmalate + NAD+ <=> (2S)-2-Isopropyl-3-oxosuccinate + NADH + H+ (R04426, EC 1.1.1.85). Catalysed by 3-isopropylmalate dehydrogenase: leuB (E9099_07385). Then: 4-Methyl-2-oxopentanoate + CO2 <=> (2S)-2-Isopropyl-3-oxosuccinate (R01652). Non-enzymatic.

Ornithine biosynthesis, glutamate => ornithine (module M00028, partly present):
(1) L-Glutamate => N-Acetyl-L-glutamate. Reaction R00259. No gene is listed for this step.
(2) N-Acetyl-L-glutamate => N-Acetyl-L-glutamate 5-phosphate. ATP + N-Acetyl-L-glutamate <=> ADP + N-Acetyl-L-glutamate 5-phosphate (R02649, EC 2.7.2.8). Catalysed by acetylglutamate kinase: argB (E9099_07345).
(3) N-Acetyl-L-glutamate 5-phosphate => N-Acetyl-L-glutamate 5-semialdehyde. N-Acetyl-L-glutamate 5-semialdehyde + Orthophosphate + NADP+ <=> N-Acetyl-L-glutamate 5-phosphate + NADPH + H+ (R03443, EC 1.2.1.38). Catalysed by N-acetyl-gamma-glutamyl-phosphate reductase: E9099_07325.
(4) N-Acetyl-L-glutamate 5-semialdehyde => N-Acetylornithine. N-Acetylornithine + 2-Oxoglutarate <=> N-Acetyl-L-glutamate 5-semialdehyde + L-Glutamate (R02283, EC 2.6.1.11). Catalysed by acetylornithine/N-succinyldiaminopimelate aminotransferase: E9099_02100, E9099_07335.
(5) N-Acetylornithine => L-Ornithine. N-Acetylornithine + H2O <=> Acetate + L-Ornithine (R00669, EC 3.5.1.16). Catalysed by acetylornithine deacetylase: E9099_07350.

Isoleucine biosynthesis, pyruvate => 2-oxobutanoate (module M00535, partly present):
(1) Pyruvate => (R)-2-Methylmalate. Reaction R07399. No gene is listed for this step.
(2) (R)-2-Methylmalate => 2-Methylmaleate. (R)-2-Methylmalate <=> 2-Methylmaleate + H2O (R03896, EC 4.2.1.35). Catalysed by 3-isopropylmalate/(R)-2-methylmalate dehydratase large subunit: leuC; 3-isopropylmalate/(R)-2-methylmalate dehydratase small subunit: leuD.
(3) 2-Methylmaleate => D-erythro-3-Methylmalate. 2-Methylmaleate + H2O <=> D-erythro-3-Methylmalate (R03898, EC 4.2.1.35). Catalysed by 3-isopropylmalate/(R)-2-methylmalate dehydratase large subunit: leuC; 3-isopropylmalate/(R)-2-methylmalate dehydratase small subunit: leuD.
(4) D-erythro-3-Methylmalate => 2-Oxobutanoate. 2-Oxobutanoate + CO2 + NADH + H+ <=> D-erythro-3-Methylmalate + NAD+ (R00994, EC 1.1.1.85). Catalysed by 3-isopropylmalate dehydrogenase: leuB.

Further reactions:
* L-Aspartate => 4-Phospho-L-aspartate. ATP + L-Aspartate <=> ADP + 4-Phospho-L-aspartate (R00480, EC 2.7.2.4). Catalysed by aspartate kinase: E9099_05245, E9099_05980.
* 4-Phospho-L-aspartate => L-Aspartate 4-semialdehyde. L-Aspartate 4-semialdehyde + Orthophosphate + NADP+ <=> 4-Phospho-L-aspartate + NADPH + H+ (R02291, EC 1.2.1.11). Catalysed by aspartate-semialdehyde dehydrogenase: E9099_07595.
* Links 2-Oxoglutarate + L-Phenylalanine and L-Glutamate + Phenylpyruvate. L-Phenylalanine + 2-Oxoglutarate <=> Phenylpyruvate + L-Glutamate (R00694, EC 2.6.1.1). Catalysed by aspartate aminotransferase: E9099_02925, E9099_04035.
* Links 2-Oxoglutarate + L-Tyrosine and L-Glutamate + 3-(4-Hydroxyphenyl)pyruvate. L-Tyrosine + 2-Oxoglutarate <=> 3-(4-Hydroxyphenyl)pyruvate + L-Glutamate (R00734, EC 2.6.1.1). Catalysed by aspartate aminotransferase: E9099_02925, E9099_04035.
* 2-Oxoglutarate => Succinyl-CoA. 2-Oxoglutarate + CoA + NAD+ <=> Succinyl-CoA + CO2 + NADH + H+ (R08549, EC 1.2.1.105). Catalysed by 2-oxoglutarate dehydrogenase E1 component: E9099_04870; dihydrolipoyl dehydrogenase: lpdA (E9099_14935), lpdA (E9099_18250); 2-oxoglutarate dehydrogenase E2 component (dihydrolipoamide succinyltransferase): E9099_01780, odhB (E9099_04860).
* 2-Oxoadipate => Glutaryl-CoA. 2-Oxoadipate + CoA + NAD+ <=> Glutaryl-CoA + CO2 + NADH + H+ (R01933, EC 1.2.1.-). Catalysed by dihydrolipoyl dehydrogenase: lpdA; 2-oxoglutarate dehydrogenase E2 component (dihydrolipoamide succinyltransferase): E9099_01780, odhB.
* Pyruvate => Acetyl-CoA. Pyruvate + CoA + NAD+ <=> Acetyl-CoA + CO2 + NADH + H+ (R00209, EC 1.2.1.104). Catalysed by pyruvate dehydrogenase E1 component subunit alpha: pdhA (E9099_09965); pyruvate dehydrogenase E1 component subunit beta: E9099_03615; dihydrolipoyl dehydrogenase: lpdA; pyruvate dehydrogenase E2 component (dihydrolipoyllysine-residue acetyltransferase): E9099_09970.
* (S)-2-Acetolactate => (R)-Acetoin. (S)-2-Acetolactate <=> (R)-Acetoin + CO2 (R02948, EC 4.1.1.5). Catalysed by acetolactate decarboxylase: budA (E9099_16395).
* 3-Methyl-2-oxobutanoic acid => 2-Methylpropanoyl-CoA. 3-Methyl-2-oxobutanoic acid + CoA + NAD+ <=> 2-Methylpropanoyl-CoA + CO2 + NADH + H+ (R01210, EC 1.2.1.25). Catalysed by dihydrolipoyl dehydrogenase: lpdA; 2-oxoisovalerate dehydrogenase E1 component: E9099_16850.
* 2-Oxobutanoate <=> (S)-2-Aminobutanoate. (S)-2-Aminobutanoate + 2-Oxoglutarate <=> 2-Oxobutanoate + L-Glutamate (R10991, EC 2.6.1.42). Catalysed by branched-chain amino acid aminotransferase: E9099_00335, E9099_11745.
* (S)-3-Methyl-2-oxopentanoic acid => (S)-2-Methylbutanoyl-CoA. (S)-3-Methyl-2-oxopentanoic acid + CoA + NAD+ <=> (S)-2-Methylbutanoyl-CoA + CO2 + NADH + H+ (R03171, EC 1.2.1.25). Catalysed by dihydrolipoyl dehydrogenase: lpdA; 2-oxoisovalerate dehydrogenase E1 component: E9099_16850.
* Oxaloacetate <=> L-Aspartate. L-Aspartate + 2-Oxoglutarate <=> Oxaloacetate + L-Glutamate (R00355, EC 2.6.1.1). Catalysed by aspartate aminotransferase: E9099_02925, E9099_04035.
* alpha-Isopropylmalate => (2R,3S)-3-Isopropylmalate. (2R,3S)-3-Isopropylmalate <=> alpha-Isopropylmalate (R10170, EC 4.2.1.33). Catalysed by 3-isopropylmalate/(R)-2-methylmalate dehydratase large subunit: leuC; 3-isopropylmalate/(R)-2-methylmalate dehydratase small subunit: leuD.
* (2R,3S)-3-Isopropylmalate => 4-Methyl-2-oxopentanoate. (2R,3S)-3-Isopropylmalate + NAD+ <=> 4-Methyl-2-oxopentanoate + CO2 + NADH + H+ (R10052, EC 1.1.1.85). Catalysed by 3-isopropylmalate dehydrogenase: leuB.
* 4-Methyl-2-oxopentanoate <=> L-Leucine. L-Leucine + 2-Oxoglutarate <=> 4-Methyl-2-oxopentanoate + L-Glutamate (R01090, EC 2.6.1.42). Catalysed by branched-chain amino acid aminotransferase: E9099_00335, E9099_11745.
* 4-Methyl-2-oxopentanoate => 3-Methylbutanoyl-CoA. 4-Methyl-2-oxopentanoate + CoA + NAD+ <=> 3-Methylbutanoyl-CoA + CO2 + NADH + H+ (R01651, EC 1.2.1.25). Catalysed by dihydrolipoyl dehydrogenase: lpdA; 2-oxoisovalerate dehydrogenase E1 component: E9099_16850.
* L-Alanine <=> Pyruvate. L-Alanine + Glyoxylate <=> Pyruvate + Glycine (R00369, EC 2.6.1.44). Catalysed by alanine-glyoxylate transaminase / serine-glyoxylate transaminase / serine-pyruvate transaminase: E9099_01435.
* 2-(2'-Methylthio)ethylmalic acid <=> 3-(2'-Methylthio)ethylmalic acid (R08620, EC 4.2.1.170). Catalysed by 3-isopropylmalate/(R)-2-methylmalate dehydratase large subunit: leuC.
* Links 2-Oxo-5-methylthiopentanoic acid and Homomethionine. 2-Oxo-5-methylthiopentanoic acid + L-Amino acid <=> Homomethionine + 2-Oxo acid (R08622, EC 2.6.1.-). Catalysed by branched-chain amino acid aminotransferase: E9099_00335, E9099_11745.
* 2-(3'-Methylthio)propylmalic acid <=> 3-(3'-Methylthio)propylmalic acid (R08624, EC 4.2.1.170). Catalysed by 3-isopropylmalate/(R)-2-methylmalate dehydratase large subunit: leuC.
* Links 2-Oxo-6-methylthiohexanoic acid and Dihomomethionine. 2-Oxo-6-methylthiohexanoic acid + L-Amino acid <=> Dihomomethionine + 2-Oxo acid (R08626, EC 2.6.1.-). Catalysed by branched-chain amino acid aminotransferase: E9099_00335, E9099_11745.
* 2-(4'-Methylthio)butylmalic acid <=> 3-(4'-Methylthio)butylmalic acid (R08628, EC 4.2.1.170). Catalysed by 3-isopropylmalate/(R)-2-methylmalate dehydratase large subunit: leuC.
* 2-(5'-Methylthio)pentylmalic acid <=> 3-(5'-Methylthio)pentylmalic acid (R08634, EC 4.2.1.170). Catalysed by 3-isopropylmalate/(R)-2-methylmalate dehydratase large subunit: leuC.
* 2-(6'-Methylthio)hexylmalic acid <=> 3-(6'-Methylthio)hexylmalic acid (R08641, EC 4.2.1.170). Catalysed by 3-isopropylmalate/(R)-2-methylmalate dehydratase large subunit: leuC.
* 2-(7'-Methylthio)heptylmalic acid <=> 3-(7'-Methylthio)heptylmalic acid (R08645, EC 4.2.1.170). Catalysed by 3-isopropylmalate/(R)-2-methylmalate dehydratase large subunit: leuC.

Modules complete in this genome:
* Valine/isoleucine biosynthesis, pyruvate => valine / 2-oxobutanoate => isoleucine (M00019)
* Citrate cycle, first carbon oxidation, oxaloacetate => 2-oxoglutarate (M00010)
* Citrate cycle, second carbon oxidation, 2-oxoglutarate => oxaloacetate (M00011)
* Leucine biosynthesis, 2-oxoisovalerate => 2-oxoisocaproate (M00432)
* Pyruvate oxidation, pyruvate => acetyl-CoA (M00307)
